beta-Alanine metabolism - Bradyrhizobium japonicum USDA 6
KEGG pathway bju00410
Organism: Bradyrhizobium japonicum USDA 6 (Prokaryotes > Bacteria > Alphaproteobacteria > Bradyrhizobium)
Projected from a reference pathway through KEGG orthologs, so not all of it need apply to this organism.
Only part of this genome's gene assignments is listed here.
Class: Metabolism > Metabolism of other amino acids

Reactions
- Propenoyl-CoA <=> 3-Hydroxypropionyl-CoA. 3-Hydroxypropionyl-CoA <=> Propenoyl-CoA + H2O (R03045, EC 4.2.1.17). Catalysed by enoyl-CoA hydratase: BJ6T_67310; 3-hydroxyacyl-CoA dehydrogenase / enoyl-CoA hydratase / 3-hydroxybutyryl-CoA epimerase: BJ6T_74090, BJ6T_87130.
- 3-Oxopropanoate => Acetyl-CoA. 3-Oxopropanoate + CoA + NAD+ <=> Acetyl-CoA + CO2 + NADH + H+ (R00705, EC 1.2.1.18, 1.2.1.27). Catalysed by malonate-semialdehyde dehydrogenase (acetylating) / methylmalonate-semialdehyde dehydrogenase: BJ6T_58820.
- 3-Oxopropanoate => Acetyl-CoA. 3-Oxopropanoate + CoA + NADP+ <=> Acetyl-CoA + CO2 + NADPH + H+ (R00706, EC 1.2.1.18). Catalysed by malonate-semialdehyde dehydrogenase (acetylating) / methylmalonate-semialdehyde dehydrogenase: BJ6T_58820.
- beta-Alanine => Pantothenate. ATP + (R)-Pantoate + beta-Alanine <=> AMP + Diphosphate + Pantothenate (R02473, EC 6.3.2.1). Catalysed by pantoate--beta-alanine ligase: BJ6T_45480.
- L-Aspartate => beta-Alanine. L-Aspartate <=> beta-Alanine + CO2 (R00489, EC 4.1.1.11). Catalysed by aspartate 1-decarboxylase: BJ6T_77590.
- 3-Ureidopropionate <=> beta-Alanine. 3-Ureidopropionate + H2O <=> beta-Alanine + CO2 + Ammonia (R00905, EC 3.5.1.6). Catalysed by beta-ureidopropionase / N-carbamoyl-L-amino-acid hydrolase: BJ6T_34460.
- 3-Aminopropanal => beta-Alanine. 3-Aminopropanal + NAD+ + H2O <=> beta-Alanine + NADH + H+ (R00904, EC 1.2.1.3). Catalysed by aldehyde dehydrogenase (NAD+): BJ6T_16890, BJ6T_39500, BJ6T_60890, BJ6T_69460.
- 4-Aminobutyraldehyde => 4-Aminobutanoate. 4-Aminobutyraldehyde + NAD+ + H2O <=> 4-Aminobutanoate + NADH + H+ (R02549, EC 1.2.1.3). Catalysed by aldehyde dehydrogenase (NAD+): BJ6T_16890, BJ6T_39500, BJ6T_60890, BJ6T_69460.
- 1,3-Diaminopropane => 3-Aminopropanal. 1,3-Diaminopropane + Oxygen + H2O <=> 3-Aminopropanal + Ammonia + Hydrogen peroxide (R03139, EC 1.4.3.21). Catalysed by primary-amine oxidase: BJ6T_52360.
